One subsystem of GCF_000010185_Fm (hariszaf/metabolic_toy_model), a genome-scale metabolic model of an organism or community that the file does not name: 12 reactions and 8 genes.
The model file names no subsystems; reactions are grouped by the subsystem or pathway that their identifiers have in BiGG, VMH, KEGG or MetaCyc, so a group may be only a fragment of its pathway.

- L-Methionine Sulfoxide + Reduced thioredoxin => H2O + L-Methionine + Oxidized thioredoxin in the cytosol. L-methionine-S-oxide reductase (EC 1.8.4.13, 1.8.4.14), no gene assigned.
- ATP + H2O + L-Methionine => S-Adenosyl-L-methionine + Phosphate + Diphosphate in the cytosol. Methionine adenosyltransferase (EC 2.5.1.6), encoded by NC_010376_1_1165.
- S-Adenosyl-L-methionine + Cytosine <=> 5-Methylcytosine + S-Adenosyl-L-homocysteine + H+ in the cytosol. Cytosine 5 methyltransferase (EC 2.1.1.37), encoded by NC_010371_1_78 or NC_010376_1_960.
- S-Adenosyl-L-homocysteine + H2O => Adenine + S-Ribosyl-L-homocysteine in the cytosol. S-adenosylhomocysteine nucleosidase (EC 3.2.2.9), encoded by NC_010376_1_1229.
- S-Ribosyl-L-homocysteine => 4,5-dihydroxy-2,3-pentanedione + L-Homocysteine in the cytosol. S-ribosylhomocysteine cleavage enzyme (EC 4.4.1.21), encoded by NC_010376_1_725.
- L-Homocysteine + L-Serine => L-Cystathionine + H2O in the cytosol. Cystathionine beta synthase (EC 4.2.1.22), no gene assigned.
- L-Cystathionine + H2O => 2-Oxobutanoate + L-Cysteine + Ammonium in the cytosol. Cystathionine g lyase (EC 4.4.1.1), no gene assigned.
- S-Adenosyl-L-methionine + L-Homocysteine => S-Adenosyl-L-homocysteine + H+ + L-Methionine in the cytosol. Homocysteine S-methyltransferase (EC 2.1.1.10), encoded by NC_010376_1_619.
- L-Homocysteine + 5 Methyltetrahydropteroyltri L glutamate C25H36N8O12 <=> Tetrahydropteroyltri L glutamate C24H34N8O12 + L-Methionine in the cytosol. MS_1, encoded by NC_010376_1_864.
- 5-Methyltetrahydrofolate + L-Homocysteine => H+ + L-Methionine + 5,6,7,8-Tetrahydrofolate in the cytosol. Methionine synthase (EC 2.1.1.13), encoded by NC_010376_1_397.
- L-Homocysteine + 5 Methyltetrahydropteroyltri L glutamate C25H36N8O12 => Tetrahydropteroyltri L glutamate C24H34N8O12 + L-Methionine in the cytosol. 5 methyltetrahydropteroyltriglutamate homocysteine S methyltransferase (EC 2.1.1.14), encoded by NC_010376_1_397.
- L-methionine-R-sulfoxide + Reduced thioredoxin => H2O + L-Methionine + Oxidized thioredoxin in the cytosol. L-methionine-R-sulfoxide reductase (EC 1.8.4.14), no gene assigned.

Subsystem: Methionine Metabolism